Tepidimicrobiaceae_MAG_04_testmultiplegenomes (TheMEMOLab/SalmonMicrobialGenomeAtlas_SMGA): Ubiquinone and other terpenoid-quinone biosynthesis
Organism: an organism or community that the file does not name
17 reactions and 1 gene.

1. Chorismate pyruvate lyase, EC 4.1.3.40
   chorismate -> 4-hydroxybenzoate + Pyruvate  (cytosol)

2. Hydroxybenzoate octaprenyltransferase, EC 2.5.1.39
   4-hydroxybenzoate + all-trans-Octaprenyl diphosphate -> 3-Octaprenyl-4-hydroxybenzoate + Diphosphate  (cytosol)

3. Octaprenyl-hydroxybenzoate decarboxylase, EC 4.1.1.98
   3-Octaprenyl-4-hydroxybenzoate + H+ -> 2-Octaprenylphenol + CO2  (cytosol)

4. R04987
   2-Octaprenylphenol + H+ + NADPH + O2 -> 2-Octaprenyl-6-hydroxyphenol + H2O + NADP+  (cytosol)
   Genes: Tepidimicrobiaceae_MAG_04__testmultiplegenomes.RAST.CDS.1313

5. 2-octaprenyl-6-hydroxyphenol methylase, EC 2.1.1.222
   2-Octaprenyl-6-hydroxyphenol + S-Adenosyl-L-methionine -> 2-Octaprenyl-6-methoxyphenol + S-Adenosyl-L-homocysteine + H+  (cytosol)

6. 2-octaprenyl-6-methoxyphenol hydroxylase (anaerobic)
   2-Octaprenyl-6-methoxyphenol + 2 ATP + 3 H2O + NAD+ -> 2-Octaprenyl-6-methoxy-1,4-benzoquinol + 2 ADP + 3 H+ + NADH + 2 phosphate  (cytosol)

7. 2-Octaprenyl-6-methoxy-benzoquinol methylase, EC 2.1.1.201
   2-Octaprenyl-6-methoxy-1,4-benzoquinol + S-Adenosyl-L-methionine -> 2-Octaprenyl-3-methyl-6-methoxy- 1,4-benzoquinol + S-Adenosyl-L-homocysteine + H+  (cytosol)

8. 2-Octaprenyl-3-methyl-6-methoxy-1,4-benzoquinol hydroxylase (anaerobic)
   2-Octaprenyl-3-methyl-6-methoxy- 1,4-benzoquinol + 2 ATP + 3 H2O + NAD+ -> 2-Octaprenyl-3-methyl-5-hydroxy-6-methoxy-1,4-benzoquinol + 2 ADP + 3 H+ + NADH + 2 phosphate  (cytosol)

9. 3-Dimethylubiquinonol 3-methyltransferase, EC 2.1.1.64
   2-Octaprenyl-3-methyl-5-hydroxy-6-methoxy-1,4-benzoquinol + S-Adenosyl-L-methionine -> S-Adenosyl-L-homocysteine + H+ + Ubiquinol-8  (cytosol)

10. 2-Octaprenylphenol hydroxylase (anaerobic)
   2-Octaprenylphenol + 2 ATP + 3 H2O + NAD+ -> 2-Octaprenyl-6-hydroxyphenol + 2 ADP + 3 H+ + NADH + 2 phosphate  (cytosol)

11. 2 succinyl 6 hydroxy 2 4 cyclohexadiene 1 carboxylate synthase
   2-Oxoglutarate + H+ + Isochorismate <-> 2-Succinyl-6-hydroxy-2,4-cyclohexadiene-1-carboxylate + CO2 + Pyruvate  (cytosol)

12. O-succinylbenzoate-CoA synthase, EC 4.2.1.113
   2-Succinyl-6-hydroxy-2,4-cyclohexadiene-1-carboxylate -> H2O + o-Succinylbenzoate  (cytosol)

13. o-succinylbenzoate-CoA ligase, EC 6.2.1.26
   ATP + CoA + o-Succinylbenzoate -> AMP + Diphosphate + O-Succinylbenzoyl-CoA  (cytosol)

14. naphthoate synthase, EC 4.1.3.36
   O-Succinylbenzoyl-CoA -> CoA + 1,4-Dihydroxy-2-naphthoate  (cytosol)

15. 1,4-dihydroxy-2-naphthoate octaprenyltransferase, EC 2.5.1.74
   1,4-Dihydroxy-2-naphthoate + H+ + all-trans-Octaprenyl diphosphate -> 2-Demethylmenaquinol 8 + CO2 + Diphosphate  (cytosol)

16. S-adenosylmethione:2-demthylmenaquinole methyltransferase (menaquinone 8), EC 2.1.1.163
   2-Demethylmenaquinol 8 + S-Adenosyl-L-methionine -> S-Adenosyl-L-homocysteine + H+ + Menaquinol 8  (cytosol)

17. isochorismate synthase, EC 5.4.4.2
   chorismate <-> Isochorismate  (cytosol)